procyoni_protein (tomstoten/bionetwork_project): genome-scale metabolic model of an organism or community that the file does not name
File procyoni_protein.sbml in the GitHub repository tomstoten/bionetwork_project.

The model has 531 reactions, 608 metabolites and 228 genes. Metabolites by compartment: cytosol 566, extracellular 42.
The model file names no subsystems; reactions are grouped by the subsystem or pathway that their identifiers have in BiGG, VMH, KEGG or MetaCyc, so a group may be only a fragment of its pathway.

Subsystems (reactions, genes):
- Reactions with no subsystem: 108, 42
- Purine metabolism: 46, 32
- Exchange and demand reactions: 43, 0
- Transport: 37, 0
- Pyrimidine metabolism: 32, 30
- Glycolysis / Gluconeogenesis: 22, 24
- Aminoacyl-tRNA biosynthesis: 21, 24
- Galactose metabolism: 9, 5
- Pentose phosphate pathway: 9, 8
- Nicotinate and nicotinamide metabolism: 8, 6
- Cysteine and methionine metabolism: 8, 11
- Glycerophospholipid metabolism: 8, 6
- Glycerolipid metabolism: 8, 8
- Starch and sucrose metabolism: 7, 6
- Fatty acid elongation: 7, 1
- Amino sugar and nucleotide sugar metabolism: 6, 6
- Pantothenate and CoA biosynthesis: 6, 4
- Porphyrin and chlorophyll metabolism: 5, 4
- Glycine, serine and threonine metabolism: 5, 5
- Phenylalanine metabolism: 5, 3
- Selenocompound metabolism: 5, 8
- Fructose and mannose metabolism: 5, 6
- Drug metabolism - other enzymes: 5, 3
- Riboflavin metabolism: 4, 9
- Pyruvate metabolism: 4, 3
- One carbon pool by folate: 4, 3
- Vitamin B6 metabolism: 4, 1
- Folate biosynthesis: 4, 1
- Thiamine metabolism: 3, 2
- Ubiquinone and other terpenoid-quinone biosynthesis: 3, 2
- Phenylalanine, tyrosine and tryptophan biosynthesis: 3, 2
- Alanine, aspartate and glutamate metabolism: 3, 2
- Pentose and glucuronate interconversions: 3, 3
- Methane metabolism: 3, 4
- Propanoate metabolism: 3, 3
- Valine, leucine and isoleucine degradation: 3, 1
- Histidine metabolism: 3, 0
- Streptomycin biosynthesis: 2, 2
- Nitrogen metabolism: 2, 2
- Arginine and proline metabolism: 2, 1
- Carbon fixation in photosynthetic organisms: 2, 3
- Glutathione metabolism: 2, 3
- Terpenoid backbone biosynthesis: 2, 1
- Lipoic acid metabolism: 2, 1
- Taurine and hypotaurine metabolism: 2, 2
- D-Alanine metabolism: 2, 2
- phosphatidylcholine biosynthesis VI: 2, 0
- lupanine biosynthesis: 2, 0
- pyoverdine I biosynthesis: 2, 0
- archaetidylserine and archaetidylethanolamine biosynthesis: 2, 0
- Inositol phosphate metabolism: 2, 0
- capsaicin biosynthesis: 2, 0
- glycerol degradation V: 1, 4
- pyruvate fermentation to acetate and lactate I: 1, 5
- Aminobenzoate degradation: 1, 1
- Ascorbate and aldarate metabolism: 1, 3
- Glyoxylate and dicarboxylate metabolism: 1, 2
- superpathway of cytosolic glycolysis (plants), pyruvate dehydrogenase and TCA cycle: 1, 2
- Sulfur metabolism: 1, 4
- Biosynthesis of ansamycins: 1, 1
- Carbon fixation pathways in prokaryotes: 1, 1
- Lysine biosynthesis: 1, 1
- Peptidoglycan biosynthesis: 1, 1
- Caprolactam degradation: 1, 1
- molybdenum cofactor biosynthesis: 1, 2
- Glycosphingolipid biosynthesis - ganglio series: 1, 1
- lactose degradation II: 1, 1
- Sphingolipid metabolism: 1, 1
- superpathway of (Kdo)2-lipid A biosynthesis: 1, 1
- Fatty Acid Degradation: 1, 1
- beta-Alanine metabolism: 1, 1
- unsaturated, even numbered fatty acid beta-oxidation: 1, 1
- L-phenylalanine degradation III: 1, 0
- superpathway of coenzyme A biosynthesis III (mammals): 1, 0
- Lysine degradation: 1, 0
- Citrate cycle (TCA cycle): 1, 0
- L-tyrosine degradation III: 1, 0
- iron reduction and absorption: 1, 0
- superpathway of chorismate metabolism: 1, 0
- nitrogen fixation I (ferredoxin): 1, 0
- hydrogen production I: 1, 0
- L-arginine degradation VII (arginase 3 pathway): 1, 0
- superpathway of indole-3-acetate conjugate biosynthesis: 1, 0
- urate conversion to allantoin II: 1, 0
- nitrite-dependent anaerobic methane oxidation: 1, 0
- indole-3-acetate inactivation II: 1, 0
- lovastatin biosynthesis: 1, 0
- chitin degradation I (archaea): 1, 0
- histamine degradation: 1, 0
- 1,3-propanediol biosynthesis (engineered): 1, 0
- superpathway of fatty acid biosynthesis II (plant): 1, 0

Biomass reaction Biomass Reaction: 0.4 Protein biosynthesis + 0.15 RNA transcription + 0.05 DNA replication + 0.05 Lipid + 0.2 Cofactor Pool + 20 H2O + 20 ATP => Biomass + 20 ADP + 20 Phosphate